AGORA2 Escherichia coli 0 1304: Sulfur metabolism
Organism: Escherichia coli 0 1304
12 reactions and 21 genes.

1. S-Alkyl-L-cysteine S-oxide alkyl-sulfenate-lyase (ACOASL)
   S-Alkyl-L-cysteine S-oxide <=> 2-aminoacrylic acid + Alkyl sulfenate  (cytosol)
   Genes: WP_001302355.1 or BD88_RS06940

2. thiol-containing-reductant:hydroperoxide oxidoreductase (H2O2OR)
   2 Aryl thiol + Hydroperoxide <=> Water + alcohol + Oxidized thiol-containing reductant (R-S-S-R)  (cytosol)
   Genes: WP_001068682.1 or WP_000152320.1

3. S-Methyl-3-phospho-1-thio-D-glycerate phosphohydrolase (MPTGPH)
   Water + S-Methyl-3-phospho-1-thio-D-glycerate <=> proton + S-Methyl-1-thio-D-glycerate + hydrogenphosphate  (cytosol)
   Genes: BD88_RS05260 or WP_000032691.1

4. Sulfoacetaldehyde acetyltransferase (SACALDACT), EC 2.3.3.15
   hydrogenphosphate + Sulfoacetaldehyde => Acetyl phosphate + proton + Sulfite  (cytosol)
   Genes: BD88_RS23080 or WP_001285914.1

5. sulfite reductase (NADPH2) (SULRi), EC 1.8.1.2
   5 proton + 3 Nicotinamide adenine dinucleotide phosphate - reduced + Sulfite => 3 Water + Hydrogen sulfide + 3 Nicotinamide adenine dinucleotide phosphate  (cytosol)
   Genes: 1005441.3.3630_14.peg or 1005441.3.3631_15.peg

6. Thiosulfate thiol sulfurtransferase (TSULST)
   2 Reduced glutathione + thiosulfate(2-) <=> Oxidized glutathione + Hydrogen sulfide + Sulfite  (cytosol)
   Genes: WP_000144581.1

7. Thiosulfate Sulfurtransferase (THSFST), EC 2.8.1.1
   hydrogen cyanide + thiosulfate(2-) <=> proton + Sulfite + thiocyanate  (cytosol)
   Genes: BD88_RS05065

8. Sulfate adenyltransferase (SADT2), EC 2.7.7.4
   ATP + GTP + Water + sulfate => 5-adenylyl sulfate(2-) + GDP + hydrogenphosphate + Diphosphate  (cytosol)
   Genes: (WP_000372111.1 or BD88_RS08285) and BD88_RS08290

9. Taurine dioxygenase (TAUDO), EC 1.14.11.17
   2-Oxoglutarate + O2 + Taurine => Aminoacetaldehyde + Carbon dioxide + proton + Sulfite + Succinate  (cytosol)
   Genes: BD88_RS22900

10. FMN-dependent monooxygenase taurine (TFMO2)
   Reduced FMN + O2 + Taurine => Aminoacetaldehyde + FMN + Water + proton + Sulfite  (cytosol)
   Genes: WP_000055981.1 or BD88_RS19910

11. AMP,sulfite:thioredoxin-disulfide oxidoreductase(adenosine-5-phosphosulfate-forming) (PAAMOR), EC 1.8.4.10
   Water + Phosphoadenosine phosphosulfate + Reduced thioredoxin => AMP + 2 proton + hydrogenphosphate + Sulfite + Oxidized thioredoxin  (cytosol)
   Genes: BD88_RS08235 and unknown gene

12. Thioredoxin reductase (EC 1.8.1.9) (TRDRr)
   proton + Nicotinamide adenine dinucleotide phosphate - reduced + Oxidized thioredoxin <=> Nicotinamide adenine dinucleotide phosphate + Reduced thioredoxin  (cytosol)
   Genes: BD88_RS20135 or WP_000537418.1

Genes: WP_001302355.1, BD88_RS06940, WP_001068682.1, WP_000152320.1, BD88_RS05260, WP_000032691.1, BD88_RS08235, BD88_RS23080, WP_001285914.1, WP_000372111.1, BD88_RS08285, BD88_RS08290, 1005441.3.3630_14.peg, 1005441.3.3631_15.peg, BD88_RS22900, WP_000055981.1, BD88_RS19910, BD88_RS05065, BD88_RS20135, WP_000537418.1, WP_000144581.1